Biosynthesis of amino acids - Candidatus Arthromitus sp. SFB-rat-Yit
KEGG pathway asb01230
Organism: Candidatus Arthromitus sp. SFB-rat-Yit (Prokaryotes > Bacteria > Clostridia > Neoarthromitus)
Projected from a reference pathway through KEGG orthologs, so not all of it need apply to this organism.
Class: Pathway map

This map presents a modular architecture of the biosynthesis pathways of twenty amino acids, which may be viewed as consisting of the core part and its extensions. The core part is the KEGG module for conversion of three-carbon compounds from glyceraldehyde-3P to pyruvate, together with the pathways around serine and glycine. This KEGG module is the most conserved one in the KEGG MODULE database and is found in almost all the completely sequenced genomes. The extensions are the pathways containing the reaction modules RM001, RM033, RM032, and RM002 for biosynthesis of branched-chain amino acids (left) and basic amino acids (bottom), and the pathways for biosynthesis of histidine and aromatic amino acids (top right). It is interesting to note that the so-called essential amino acids that cannot be synthesized in human and other organisms generally appear in these extensions. Furthermore, the bottom extension of basic amino acids appears to be most divergent containing multiple pathways for lysine biosynthesis and multiple gene sets for arginine biosynthesis.

Shikimate pathway, phosphoenolpyruvate + erythrose-4P => chorismate (module M00022, complete in this genome):
1. Phosphoenolpyruvate + D-Erythrose 4-phosphate => 2-Dehydro-3-deoxy-D-arabino-heptonate 7-phosphate. Phosphoenolpyruvate + D-Erythrose 4-phosphate + H2O <=> 2-Dehydro-3-deoxy-D-arabino-heptonate 7-phosphate + Orthophosphate (R01826, EC 2.5.1.54). Catalysed by 3-deoxy-7-phosphoheptulonate synthase: aroA (RATSFB_1035).
2. 2-Dehydro-3-deoxy-D-arabino-heptonate 7-phosphate => 3-Dehydroquinate. 2-Dehydro-3-deoxy-D-arabino-heptonate 7-phosphate <=> 3-Dehydroquinate + Orthophosphate (R03083, EC 4.2.3.4). Catalysed by 3-dehydroquinate synthase: aroB (RATSFB_1032).
3. 3-Dehydroquinate => 3-Dehydroshikimate. 3-Dehydroquinate <=> 3-Dehydroshikimate + H2O (R03084, EC 4.2.1.10). Catalysed by 3-dehydroquinate dehydratase II: aroQ (RATSFB_0136).
4. 3-Dehydroshikimate => Shikimate. Shikimate + NADP+ <=> 3-Dehydroshikimate + NADPH + H+ (R02413, EC 1.1.1.25). Catalysed by shikimate dehydrogenase: aroE (RATSFB_0135).
5. Shikimate => Shikimate 3-phosphate. ATP + Shikimate <=> ADP + Shikimate 3-phosphate (R02412, EC 2.7.1.71). Catalysed by shikimate kinase: RATSFB_0137.
6. Shikimate 3-phosphate => 5-O-(1-Carboxyvinyl)-3-phosphoshikimate. Phosphoenolpyruvate + Shikimate 3-phosphate <=> Orthophosphate + 5-O-(1-Carboxyvinyl)-3-phosphoshikimate (R03460, EC 2.5.1.19). Catalysed by 3-phosphoshikimate 1-carboxyvinyltransferase: AroA2 (RATSFB_1034).
7. 5-O-(1-Carboxyvinyl)-3-phosphoshikimate => Chorismate. 5-O-(1-Carboxyvinyl)-3-phosphoshikimate <=> Chorismate + Orthophosphate (R01714, EC 4.2.3.5). Catalysed by chorismate synthase: aroC (RATSFB_1033).

Glycolysis, core module involving three-carbon compounds (module M00002, complete in this genome):
1. Glycerone phosphate <=> D-Glyceraldehyde 3-phosphate. D-Glyceraldehyde 3-phosphate <=> Glycerone phosphate (R01015, EC 5.3.1.1). Catalysed by triosephosphate isomerase (TIM): tpiA (RATSFB_0132).
2. D-Glyceraldehyde 3-phosphate <=> 3-Phospho-D-glyceroyl phosphate. D-Glyceraldehyde 3-phosphate + Orthophosphate + NAD+ <=> 3-Phospho-D-glyceroyl phosphate + NADH + H+ (R01061, EC 1.2.1.12). Catalysed by glyceraldehyde 3-phosphate dehydrogenase (phosphorylating): gap (RATSFB_0130).
3. 3-Phospho-D-glyceroyl phosphate <=> 3-Phospho-D-glycerate. ATP + 3-Phospho-D-glycerate <=> ADP + 3-Phospho-D-glyceroyl phosphate (R01512, EC 2.7.2.3). Catalysed by phosphoglycerate kinase: pgk (RATSFB_0131).
4. 3-Phospho-D-glycerate <=> 2-Phospho-D-glycerate. 2-Phospho-D-glycerate <=> 3-Phospho-D-glycerate (R01518, EC 5.4.2.12). Catalysed by 2,3-bisphosphoglycerate-independent phosphoglycerate mutase: gpmI (RATSFB_0133).
5. 2-Phospho-D-glycerate <=> Phosphoenolpyruvate. 2-Phospho-D-glycerate <=> Phosphoenolpyruvate + H2O (R00658, EC 4.2.1.11). Catalysed by enolase 1/2/3: eno (RATSFB_0134).
6. Phosphoenolpyruvate => Pyruvate. ATP + Pyruvate <=> ADP + Phosphoenolpyruvate (R00200, EC 2.7.1.40). Catalysed by pyruvate kinase: pyk (RATSFB_0085).

Lysine biosynthesis, succinyl-DAP pathway, aspartate => lysine (module M00016, partly present):
1. L-Aspartate => 4-Phospho-L-aspartate. ATP + L-Aspartate <=> ADP + 4-Phospho-L-aspartate (R00480, EC 2.7.2.4). Catalysed by aspartate kinase: lysC (RATSFB_0093), RATSFB_0621.
2. 4-Phospho-L-aspartate => L-Aspartate 4-semialdehyde. L-Aspartate 4-semialdehyde + Orthophosphate + NADP+ <=> 4-Phospho-L-aspartate + NADPH + H+ (R02291, EC 1.2.1.11). Catalysed by aspartate-semialdehyde dehydrogenase: asd (RATSFB_0398).
3. L-Aspartate 4-semialdehyde => (2S,4S)-4-Hydroxy-2,3,4,5-tetrahydrodipicolinate. L-Aspartate 4-semialdehyde + Pyruvate <=> (2S,4S)-4-Hydroxy-2,3,4,5-tetrahydrodipicolinate + H2O (R10147, EC 4.3.3.7). Catalysed by 4-hydroxy-tetrahydrodipicolinate synthase: dapA (RATSFB_0397).
4. (2S,4S)-4-Hydroxy-2,3,4,5-tetrahydrodipicolinate => 2,3,4,5-Tetrahydrodipicolinate. 2,3,4,5-Tetrahydrodipicolinate + NAD+ + H2O <=> (2S,4S)-4-Hydroxy-2,3,4,5-tetrahydrodipicolinate + NADH + H+ (R04198, EC 1.17.1.8). Catalysed by 4-hydroxy-tetrahydrodipicolinate reductase: dapB (RATSFB_0396). Alternatively: 2,3,4,5-Tetrahydrodipicolinate + NADP+ + H2O <=> (2S,4S)-4-Hydroxy-2,3,4,5-tetrahydrodipicolinate + NADPH + H+ (R04199, EC 1.17.1.8). Catalysed by 4-hydroxy-tetrahydrodipicolinate reductase: dapB.
5. 2,3,4,5-Tetrahydrodipicolinate => N-Succinyl-2-L-amino-6-oxoheptanedioate. Succinyl-CoA + 2,3,4,5-Tetrahydrodipicolinate + H2O <=> CoA + N-Succinyl-2-L-amino-6-oxoheptanedioate (R04365, EC 2.3.1.117). Catalysed by 2,3,4,5-tetrahydropyridine-2,6-dicarboxylate N-succinyltransferase: dapH (RATSFB_0900).
6. N-Succinyl-2-L-amino-6-oxoheptanedioate => N-Succinyl-LL-2,6-diaminoheptanedioate. Reaction R04475. No gene is listed for this step.
7. N-Succinyl-LL-2,6-diaminoheptanedioate => LL-2,6-Diaminoheptanedioate. Reaction R02734. No gene is listed for this step.
8. LL-2,6-Diaminoheptanedioate <=> meso-2,6-Diaminoheptanedioate (R02735, EC 5.1.1.7). Catalysed by diaminopimelate epimerase: dapF (RATSFB_0160).
9. meso-2,6-Diaminoheptanedioate => L-Lysine. meso-2,6-Diaminoheptanedioate <=> L-Lysine + CO2 (R00451, EC 4.1.1.20). Catalysed by diaminopimelate decarboxylase: lisA (RATSFB_0094).

Pentose phosphate pathway, non-oxidative phase, fructose-6P => ribose-5P (module M00007, partly present):
1. D-Fructose 6-phosphate + D-Glyceraldehyde 3-phosphate <=> D-Erythrose 4-phosphate + D-Xylulose 5-phosphate (R01067, EC 2.2.1.1). Catalysed by transketolase: RATSFB_1300, RATSFB_1301.
2. D-Erythrose 4-phosphate + D-Fructose 6-phosphate <=> Sedoheptulose 7-phosphate + D-Glyceraldehyde 3-phosphate. Reaction R08575. No gene is listed for this step.
3. Sedoheptulose 7-phosphate + D-Glyceraldehyde 3-phosphate <=> D-Ribose 5-phosphate + D-Xylulose 5-phosphate (R01641, EC 2.2.1.1). Catalysed by transketolase: RATSFB_1300, RATSFB_1301.
4. D-Xylulose 5-phosphate <=> D-Ribulose 5-phosphate. Reaction R01529. No gene is listed for this step.
5. D-Ribulose 5-phosphate <=> D-Ribose 5-phosphate. D-Ribose 5-phosphate <=> D-Ribulose 5-phosphate (R01056, EC 5.3.1.6). Catalysed by ribose 5-phosphate isomerase B: rpiB (RATSFB_0492).

Formaldehyde assimilation, ribulose monophosphate pathway (module M00345, partly present):
1. D-Ribulose 5-phosphate + Formaldehyde <=> D-arabino-Hex-3-ulose 6-phosphate. Reaction R05338. No gene is listed for this step.
2. D-arabino-Hex-3-ulose 6-phosphate <=> D-Fructose 6-phosphate. Reaction R05339. No gene is listed for this step.
3. D-Fructose 6-phosphate <=> D-Fructose 1,6-bisphosphate. ATP + D-Fructose 6-phosphate <=> ADP + D-Fructose 1,6-bisphosphate (R00756, EC 2.7.1.11). Catalysed by 6-phosphofructokinase 1: pfkA2 (RATSFB_0084); ATP-dependent phosphofructokinase / diphosphate-dependent phosphofructokinase: RATSFB_1064.
4. D-Fructose 1,6-bisphosphate <=> D-Glyceraldehyde 3-phosphate. D-Fructose 1,6-bisphosphate <=> Glycerone phosphate + D-Glyceraldehyde 3-phosphate (R01068, EC 4.1.2.13). Catalysed by fructose-bisphosphate aldolase, class II: fbaA (RATSFB_1142).

Further reactions:
3-Methyl-2-oxobutanoic acid <=> L-Valine. L-Valine + 2-Oxoglutarate <=> 3-Methyl-2-oxobutanoic acid + L-Glutamate (R01214, EC 2.6.1.42). Catalysed by branched-chain amino acid aminotransferase: ilvE1 (RATSFB_0451), ilvE1 (RATSFB_0465).
(S)-3-Methyl-2-oxopentanoic acid <=> L-Isoleucine. L-Isoleucine + 2-Oxoglutarate <=> (S)-3-Methyl-2-oxopentanoic acid + L-Glutamate (R02199, EC 2.6.1.42). Catalysed by branched-chain amino acid aminotransferase: ilvE1.
L-Cystathionine => L-Homocysteine. L-Cystathionine + H2O <=> L-Homocysteine + Ammonia + Pyruvate (R01286, EC 4.4.1.13). Catalysed by cysteine-S-conjugate beta-lyase: RATSFB_0879.
L-Methionine => S-Adenosyl-L-methionine. Orthophosphate + Diphosphate + S-Adenosyl-L-methionine <=> ATP + L-Methionine + H2O (R00177, EC 2.5.1.6). Catalysed by S-adenosylmethionine synthetase: metK (RATSFB_1100).
S-Adenosyl-L-homocysteine => S-Ribosyl-L-homocysteine. S-Adenosyl-L-homocysteine + H2O <=> S-Ribosyl-L-homocysteine + Adenine (R00194, EC 3.2.2.9). Catalysed by adenosylhomocysteine nucleosidase: mtnN (RATSFB_0038).
L-Arginine => L-Ornithine + Urea. L-Arginine + H2O <=> L-Ornithine + Urea (R00551, EC 3.5.3.1). Catalysed by arginase: rocF (RATSFB_1060).
Phenylpyruvate => L-Phenylalanine. L-Phenylalanine + 2-Oxoglutarate <=> Phenylpyruvate + L-Glutamate (R00694, EC 2.6.1.1). Catalysed by aspartate aminotransferase: aspB (RATSFB_0644).
3-(4-Hydroxyphenyl)pyruvate => L-Tyrosine. L-Tyrosine + 2-Oxoglutarate <=> 3-(4-Hydroxyphenyl)pyruvate + L-Glutamate (R00734, EC 2.6.1.1). Catalysed by aspartate aminotransferase: aspB.
D-Ribose 5-phosphate => 5-Phospho-alpha-D-ribose 1-diphosphate. ATP + D-Ribose 5-phosphate <=> AMP + 5-Phospho-alpha-D-ribose 1-diphosphate (R01049, EC 2.7.6.1). Catalysed by ribose-phosphate pyrophosphokinase: prs (RATSFB_1287).
L-Aspartate <=> Oxaloacetate. L-Aspartate + 2-Oxoglutarate <=> Oxaloacetate + L-Glutamate (R00355, EC 2.6.1.1). Catalysed by aspartate aminotransferase: aspB.
L-Aspartate => L-Asparagine. ATP + L-Aspartate + L-Glutamine + H2O <=> AMP + Diphosphate + L-Asparagine + L-Glutamate (R00578, EC 6.3.5.4). Catalysed by asparagine synthase (glutamine-hydrolysing): asnB (RATSFB_0082).
L-Glutamate => L-Glutamine. ATP + L-Glutamate + Ammonia <=> ADP + Orthophosphate + L-Glutamine (R00253, EC 6.3.1.2). Catalysed by glutamine synthetase: glnA (RATSFB_1307).
Glycine <=> L-Serine. 5,10-Methylenetetrahydrofolate + Glycine + H2O <=> Tetrahydrofolate + L-Serine (R00945, EC 2.1.2.1). Catalysed by glycine hydroxymethyltransferase: glyA (RATSFB_0713).
L-Leucine <=> 4-Methyl-2-oxopentanoate. L-Leucine + 2-Oxoglutarate <=> 4-Methyl-2-oxopentanoate + L-Glutamate (R01090, EC 2.6.1.42). Catalysed by branched-chain amino acid aminotransferase: ilvE1.

Modules complete in this genome:
Shikimate pathway, phosphoenolpyruvate + erythrose-4P => chorismate (M00022)
Glycolysis, core module involving three-carbon compounds (M00002)
PRPP biosynthesis, ribose-5P => PRPP (M00005)
